One subsystem of AGORA2 Streptococcus agalactiae STIR CD 17, a genome-scale metabolic model of Streptococcus agalactiae STIR CD 17, version 2.01: 23 reactions and 14 genes.

reaction | equation | compartment | EC | gene rule | PMID
4-amino-4-deoxychorismate synthase | chorismate + L-glutamine -> 4-amino-4-deoxychorismate + L-glutamate | cytosol | 2.6.1.85 | 1097670.3.1385_22.peg or 1097670.3.187_21.peg | -
4-aminobenzoate synthase | 4-amino-4-deoxychorismate -> 4-Aminobenzoate + H+ + Pyruvate | cytosol | 4.1.3.38 | 1097670.3.1385_22.peg | -
dihydropteroate synthase | 2-Amino-4-hydroxy-6-hydroxymethyl-7,8-dihydropteridine + 4-Aminobenzoate -> Dihydropteroate + H2O | cytosol | 2.5.1.15 | M3M_RS14600 | -
dihydrofolate synthase | ATP + Dihydropteroate + L-glutamate -> ADP + 7,8-Dihydrofolate + H+ + phosphate | cytosol | 6.3.2.12 | 1097670.3.824_11_19.peg | -
dihydrofolate reductase | 7,8-Dihydrofolate + NADP+ <-> Folate + NADPH | cytosol | 1.5.1.3 | M3M_RS13320 | -
Dihydrofolate Reductase | 7,8-Dihydrofolate + H+ + NADPH <-> NADP+ + 5,6,7,8-Tetrahydrofolate | cytosol | 1.5.1.3 | 1097670.3.550_12.peg | -
TetrahydrofolateL-glutamate gamma-ligase (ADP-forming) | ATP + L-glutamate + 5,6,7,8-Tetrahydrofolate -> ADP + H+ + phosphate + Tetrahydrofolyl-[Glu](2) | cytosol | 6.3.2.17 | 1097670.3.824_11_19.peg | -
Formate-Tetrahydrofolate Ligase | ATP + Formate + 5,6,7,8-Tetrahydrofolate -> 10-Formyltetrahydrofolate + ADP + phosphate | cytosol | 6.3.2.17 | M3M_RS14920 | -
Folylpolyglutamate Synthetase (10Fthf) | 10-Formyltetrahydrofolate + ATP + 4 L-glutamate -> 10-formyltetrahydrofolate-[Glu](5) + ADP + 3 H2O + H+ + phosphate | cytosol | 6.3.2.17 | M3M_RS14590 and M3M_RS14590 | -
Methenyltetrahydrofolate Cyclohydrolase | H2O + 5,10-Methenyltetrahydrofolate <-> 10-Formyltetrahydrofolate + H+ | cytosol | 3.5.4.9 | M3M_RS14920 or (M3M_RS11490 and M3M_RS11490) | -
dihydropteroate synthase | 2-Amino-4-hydroxy-6-hydroxymethyl-7,8-dihydropteridine diphosphate + 4-Aminobenzoate -> Dihydropteroate + Diphosphate | cytosol | 2.5.1.15 | 1097670.3.826.peg | -
Meso-diaminopimelate D-dehydrogenase | meso-2,6-Diaminoheptanedioate + H2O + NADP+ <-> H+ + L-2-Amino-6-oxopimelate + NADPH + Ammonium | cytosol | 1.4.1.16 | - | -
Dihydroneopterin triphosphate pyrophosphatase | 7,8-dihydroneopterin 3-triphosphate(4-) + H2O -> Dihydroneopterin monophosphate + H+ + Diphosphate | cytosol | 3.6.1.- | - | -
Dihydroneopterin monophosphate dephosphorylase | Dihydroneopterin monophosphate + H2O -> Dihydroneopterin + phosphate | cytosol | 3.6.1.- | - | -
dihydroneopterin aldolase | Dihydroneopterin -> 2-Amino-4-hydroxy-6-hydroxymethyl-7,8-dihydropteridine + glycolaldehyde | cytosol | 4.1.2.25 | 1097670.3.827_7.peg | -
2-amino-4-hydroxy-6-hydroxymethyldihydropteridine diphosphokinase | 2-Amino-4-hydroxy-6-hydroxymethyl-7,8-dihydropteridine + ATP -> 2-Amino-4-hydroxy-6-hydroxymethyl-7,8-dihydropteridine diphosphate + AMP + H+ | cytosol | 2.7.6.3 | 1097670.3.828.peg | -
5-Formethyltetrahydrofolate Cyclo-Ligase | 5-formyltetrahydrofolate(2-) + ATP -> ADP + 5,10-Methenyltetrahydrofolate + phosphate | cytosol | 6.3.3.2 | M3M_RS18240 | -
Methylenetetrahydrofolate Dehydrogenase (NADP) | 5,10-Methylenetetrahydrofolate + NADP+ <-> 5,10-Methenyltetrahydrofolate + NADPH | cytosol | 1.5.1.5 | M3M_RS11490 and M3M_RS11490 | -
methylenetetrahydrofolate reductase NADPH2 | 5-Methyltetrahydrofolate + NADP+ <-> 2 H+ + 5,10-Methylenetetrahydrofolate + NADPH | cytosol | 1.5.1.20 | - | -
GTP 7, 8-8, 9-Dihydrolase | GTP + H2O -> Formamidopyrimidine nucleoside triphosphate | cytosol | 3.5.4.16 | M3M_RS14595 | -
Formamidopyrimidine Nucleoside Triphosphate 7, 8-8, 9-Dihydrolase | Formamidopyrimidine nucleoside triphosphate + H2O -> 2,5-Diaminopyrimidine nucleoside triphosphate + Formate + H+ | cytosol | 3.5.4.16 | M3M_RS14595 | -
GTP 7, 8-8, 9-Dihydrolase | 2,5-Diaminopyrimidine nucleoside triphosphate -> 2,5-Diamino-6-(5-triphosphoryl-3,4-trihydroxy-2-oxopentyl)- amino-4-oxopyrimidine | cytosol | 3.5.4.16 | M3M_RS14595 | -
2-Amino-4-Hydroxy-6- (Erythro-1, 2, 3-Trihydroxypropyl) Dihydropteridine Triphosphate 7, 8-8, 9-Dihydrolase | 7,8-dihydroneopterin 3-triphosphate(4-) + H2O -> 2,5-Diamino-6-(5-triphosphoryl-3,4-trihydroxy-2-oxopentyl)- amino-4-oxopyrimidine | cytosol | 3.5.4.16 | M3M_RS14595 | -

Genes: 1097670.3.1385_22.peg, 1097670.3.187_21.peg, M3M_RS13320, 1097670.3.550_12.peg, 1097670.3.824_11_19.peg, 1097670.3.827_7.peg, M3M_RS14600, 1097670.3.826.peg, M3M_RS14590, M3M_RS18240, M3M_RS14920, 1097670.3.828.peg, M3M_RS11490, M3M_RS14595

Subsystem: Folate metabolism